One subsystem of EMBL GEMs Dielma fastidiosa JC13, a genome-scale metabolic model of Dielma fastidiosa JC13: 8 reactions and 5 genes.
The model file names no subsystems; reactions are grouped by the subsystem or pathway that their identifiers have in BiGG, VMH, KEGG or MetaCyc, so a group may be only a fragment of its pathway.

1. Arabinose reductase, EC 1.1.1.2, 1.1.1.21
   L-Arabinose + H+ + NADPH ⇌ NADP+ + L Arabinitol  (cytosol)
   Genes: WP_022936951.1

2. Beta glucosidase  cellobiose, EC 3.2.1.21, 3.2.1.74
   H2O + Cellobiose → 2 D-Glucose  (extracellular space)
   Genes: WP_022938561.1

3. Beta glucosidase  methyl alpha D glucoside, EC 3.2.1.21
   H2O + Alpha Methyl D glucoside → D-Glucose + Methanol  (extracellular space)
   Genes: WP_022938561.1

4. Beta glucosidase, EC 3.2.1.21
   H2O + Beta Methylglucoside → D-Glucose + Methanol  (extracellular space)
   Genes: WP_022938561.1

5. Glyoxalate carboligase, EC 4.1.1.47
   2 Glyoxylate + H+ → CO2 + 2 Hydroxy 3 oxopropanoate  (cytosol)

6. 2 hydroxy 3 oxopropionate reductase  NAD, EC 1.1.1, 1.1.1.60
   (R)-Glycerate + NAD+ ⇌ H+ + NADH + 2 Hydroxy 3 oxopropanoate  (cytosol)
   Genes: WP_022938498.1

7. Methyl cis aconitase
   2-Methylcitrate ⇌ Methylisocitrate  (cytosol)

8. Salicin 6 phosphate glucohydrolase, EC 3.2.1.86
   H2O + Salicin 6-phosphate → D-Glucose 6-phosphate + 2 Hydroxymethyl phenol  (cytosol)
   Genes: WP_022936447.1 or WP_022937335.1

Subsystem: Carbohydrates and related molecules